Biosynthesis of secondary metabolites - Candidatus Nitrospira neomarina (part 2 of 2)
KEGG pathway nneo01110
Organism: Candidatus Nitrospira neomarina (Prokaryotes > Bacteria > Nitrospirota > Nitrospira)
Genes are placed on KEGG's reference pathway by orthology. The organism may not use every step.
Only part of this genome's gene assignments is listed here.

Further reactions
- L-Histidine => Hercynine. L-Histidine + 3 S-Adenosyl-L-methionine + H+ <=> Hercynine + 3 S-Adenosyl-L-homocysteine (R01169, EC 2.1.1.44). Catalysed by L-histidine Nalpha-methyltransferase: egtD (PQG83_12720).
- trans,trans-Farnesyl diphosphate <=> di-trans,poly-cis-Undecaprenyl diphosphate. trans,trans-Farnesyl diphosphate + 8 Isopentenyl diphosphate <=> di-trans,poly-cis-Undecaprenyl diphosphate + 8 Diphosphate (R06447, EC 2.5.1.31). Catalysed by undecaprenyl diphosphate synthase: PQG83_09365.
- trans,trans-Farnesyl diphosphate <=> all-trans-Octaprenyl diphosphate. trans,trans-Farnesyl diphosphate + 5 Isopentenyl diphosphate <=> all-trans-Octaprenyl diphosphate + 5 Diphosphate (R09248, EC 2.5.1.90). Catalysed by octaprenyl-diphosphate synthase: PQG83_11420.
- Acyl-carrier protein + Malonyl-CoA <=> Malonyl-[acyl-carrier protein]. Malonyl-CoA + Acyl-carrier protein <=> CoA + Malonyl-[acyl-carrier protein] (R01626, EC 2.3.1.39). Catalysed by [acyl-carrier-protein] S-malonyltransferase: fabD (PQG83_17925).
- Acetyl-CoA + Oxaloacetate <=> Citrate. ATP + Citrate + CoA <=> ADP + Orthophosphate + Acetyl-CoA + Oxaloacetate (R00352, EC 2.3.3.8). Catalysed by ATP-citrate lyase alpha-subunit: PQG83_13715; ATP-citrate lyase beta-subunit: PQG83_13720.
- Acetyl-CoA <=> Malonyl-CoA. ATP + Acetyl-CoA + HCO3- <=> ADP + Orthophosphate + Malonyl-CoA (R00742, EC 6.4.1.2). Catalysed by acetyl-CoA carboxylase, biotin carboxylase subunit: accC (PQG83_08240); acetyl-CoA carboxylase carboxyl transferase subunit alpha: PQG83_10560; acetyl-CoA carboxylase carboxyl transferase subunit beta: accD (PQG83_03085); acetyl-CoA carboxylase biotin carboxyl carrier protein: accB (PQG83_08245).
- Acetate <=> Acetyl-CoA. ATP + Acetate + CoA <=> AMP + Diphosphate + Acetyl-CoA (R00235, EC 6.2.1.1). Catalysed by acetyl-CoA synthetase: acs (PQG83_05765).
- cis-beta-D-Glucosyl-2-hydroxycinnamate <=> cis-2-Hydroxycinnamate. cis-beta-D-Glucosyl-2-hydroxycinnamate + H2O <=> cis-2-Hydroxycinnamate + D-Glucose (R04998, EC 3.2.1.21). Catalysed by beta-glucosidase: PQG83_19380.
- Malonyl-CoA <=> Dodecanoyl-[acyl-carrier protein]. Malonyl-CoA + Acetyl-CoA <=> Dodecanoyl-[acyl-carrier protein] (R11671). Catalysed by 3-oxoacyl-[acyl-carrier protein] reductase: PQG83_08225, PQG83_15900, fabG (PQG83_17930); [acyl-carrier-protein] S-malonyltransferase: fabD.
- L-Aspartate <=> Oxaloacetate. L-Aspartate + 2-Oxoglutarate <=> Oxaloacetate + L-Glutamate (R00355, EC 2.6.1.1). Catalysed by aspartate aminotransferase: PQG83_06020.
- Pyruvate <=> Phosphoenolpyruvate. ATP + Pyruvate + H2O <=> AMP + Phosphoenolpyruvate + Orthophosphate (R00199, EC 2.7.9.2). Catalysed by pyruvate, water dikinase: ppsA (PQG83_00230).
- Pyruvate <=> Phosphoenolpyruvate. ATP + Pyruvate <=> ADP + Phosphoenolpyruvate (R00200, EC 2.7.1.40). Catalysed by pyruvate kinase: pyk (PQG83_16310), pyk (PQG83_19255).
- Pyruvate <=> Acetyl-CoA. Pyruvate + CoA + NAD+ <=> Acetyl-CoA + CO2 + NADH + H+ (R00209, EC 1.2.1.104). Catalysed by pyruvate dehydrogenase E1 component subunit alpha: pdhA (PQG83_10275); pyruvate dehydrogenase E1 component subunit beta: PQG83_10270; dihydrolipoyl dehydrogenase: lpdA; pyruvate dehydrogenase E2 component (dihydrolipoyllysine-residue acetyltransferase): PQG83_10265.
- Pyruvate <=> Acetyl-CoA. 2 Reduced ferredoxin + Acetyl-CoA + CO2 + 2 H+ <=> 2 Oxidized ferredoxin + Pyruvate + CoA (R01196, EC 1.2.7.1). Catalysed by pyruvate ferredoxin oxidoreductase alpha subunit: PQG83_13515, PQG83_13785, porA (PQG83_20720); pyruvate ferredoxin oxidoreductase beta subunit: PQG83_13510, PQG83_13805, PQG83_20725; pyruvate ferredoxin oxidoreductase delta subunit: PQG83_13500; pyruvate ferredoxin oxidoreductase gamma subunit: PQG83_13505, PQG83_13800, PQG83_20715.
- Sinapyl alcohol <=> Syringyl lignin (R03919, EC 1.11.1.21). Catalysed by catalase-peroxidase: katG (PQG83_06380).
- L-Tyrosine <=> 3-(4-Hydroxyphenyl)pyruvate. L-Tyrosine + 2-Oxoglutarate <=> 3-(4-Hydroxyphenyl)pyruvate + L-Glutamate (R00734, EC 2.6.1.1, 2.6.1.9). Catalysed by aspartate aminotransferase: PQG83_06020; histidinol-phosphate aminotransferase: hisC.
- Coniferyl alcohol <=> Guaiacyl lignin (R02596, EC 1.11.1.21). Catalysed by catalase-peroxidase: katG.
- 4-Coumaryl alcohol <=> p-Hydroxyphenyl lignin (R04007, EC 1.11.1.21). Catalysed by catalase-peroxidase: katG.
- Dimethylallyl diphosphate <=> tRNA containing 6-isopentenyladenosine. Dimethylallyl diphosphate + tRNA adenine <=> Diphosphate + tRNA containing 6-isopentenyladenosine (R01122, EC 2.5.1.75). Catalysed by tRNA dimethylallyltransferase: miaA (PQG83_14090).
- Dimethylallyl diphosphate <=> 1-Hydroxy-2-methyl-2-butenyl 4-diphosphate. Dimethylallyl diphosphate + 2 Oxidized ferredoxin + H2O <=> 1-Hydroxy-2-methyl-2-butenyl 4-diphosphate + 2 Reduced ferredoxin + 2 H+ (R08210, EC 1.17.7.4). Catalysed by 4-hydroxy-3-methylbut-2-en-1-yl diphosphate reductase: ispH.
- Menaquinone <=> Menaquinol. Menaquinone + H+ + NADH <=> Menaquinol + NAD+ (R02964, EC 1.6.5.2). Catalysed by NAD(P)H dehydrogenase (quinone): wrbA (PQG83_05315), PQG83_18965.
- Phylloquinol <=> Phylloquinone. Phylloquinone + NADH + H+ <=> Phylloquinol + NAD+ (R03816, EC 1.6.5.2). Catalysed by NAD(P)H dehydrogenase (quinone): wrbA, PQG83_18965.
- 2-Oxoglutarate <=> Succinyl-CoA. 2-Oxoglutarate + CoA + NAD+ <=> Succinyl-CoA + CO2 + NADH + H+ (R08549, EC 1.2.1.105). Catalysed by dihydrolipoyl dehydrogenase: lpdA.
- L-Glutamate <=> 2-Oxoglutarate. 2 L-Glutamate + NADP+ <=> L-Glutamine + 2-Oxoglutarate + NADPH + H+ (R00114, EC 1.4.1.13). Catalysed by glutamate synthase (NADPH) large chain: gltB (PQG83_11415); glutamate synthase (NADPH) small chain: PQG83_11410.
- L-Glutamate <=> L-Glutamyl 5-phosphate. ATP + L-Glutamate <=> ADP + L-Glutamyl 5-phosphate (R00239, EC 2.7.2.11). Catalysed by glutamate 5-kinase: proB (PQG83_18895).
- L-Glutamate <=> N-Acetyl-L-glutamate. Acetyl-CoA + L-Glutamate <=> CoA + N-Acetyl-L-glutamate (R00259, EC 2.3.1.1). Catalysed by glutamate N-acetyltransferase / amino-acid N-acetyltransferase: argJ (PQG83_09415).
- N-Acetyl-L-glutamate <=> N-Acetyl-L-glutamate 5-phosphate. ATP + N-Acetyl-L-glutamate <=> ADP + N-Acetyl-L-glutamate 5-phosphate (R02649, EC 2.7.2.8). Catalysed by acetylglutamate kinase: argB (PQG83_13555).
- Uroporphyrinogen I <=> Coproporphyrinogen I. Uroporphyrinogen I <=> Coproporphyrinogen I + 4 CO2 (R04972, EC 4.1.1.37). Catalysed by uroporphyrinogen decarboxylase: hemE.
- Coproporphyrinogen III <=> Coproporphyrin III. Coproporphyrinogen III + 3 Oxygen <=> Coproporphyrin III + 3 Hydrogen peroxide (R04178, EC 1.3.3.15). Catalysed by protoporphyrinogen/coproporphyrinogen III oxidase: hemG.
- Heme <=> Biliverdin-IX-delta. Heme + 3 Reduced acceptor + 3 Oxygen <=> Biliverdin-IX-delta + CO + Fe2+ + 3 Acceptor + 3 H2O (R11816, EC 1.14.99.58). Catalysed by heme oxygenase (biliverdin-IX-beta and delta-forming): PQG83_10490.
- 3-Phospho-D-glycerate <=> 3-Phospho-D-glyceroyl phosphate. ATP + 3-Phospho-D-glycerate <=> ADP + 3-Phospho-D-glyceroyl phosphate (R01512, EC 2.7.2.3). Catalysed by phosphoglycerate kinase: PQG83_18930.
- 3-Phospho-D-glycerate <=> 3-Phosphonooxypyruvate. 3-Phospho-D-glycerate + NAD+ <=> 3-Phosphonooxypyruvate + NADH + H+ (R01513, EC 1.1.1.95). Catalysed by D-3-phosphoglycerate dehydrogenase / 2-oxoglutarate reductase: serA (PQG83_17380).
- L-Serine <=> O-Phospho-L-serine. O-Phospho-L-serine + H2O <=> L-Serine + Orthophosphate (R00582, EC 3.1.3.3). Catalysed by phosphoserine / homoserine phosphotransferase: thrH.
- O-Phospho-L-serine <=> 3-Phosphonooxypyruvate. O-Phospho-L-serine + 2-Oxoglutarate <=> 3-Phosphonooxypyruvate + L-Glutamate (R04173, EC 2.6.1.52). Catalysed by phosphoserine aminotransferase: serC (PQG83_17375).
- L-Homocysteine <=> L-Methionine. 5-Methyltetrahydrofolate + L-Homocysteine <=> Tetrahydrofolate + L-Methionine (R00946, EC 2.1.1.13). Catalysed by 5-methyltetrahydrofolate--homocysteine methyltransferase: metH (PQG83_04460).
- 2-(2'-Methylthio)ethylmalic acid <=> 3-(2'-Methylthio)ethylmalic acid (R08620, EC 4.2.1.170). Catalysed by 3-isopropylmalate/(R)-2-methylmalate dehydratase large subunit: leuC.
- 2-Oxo-5-methylthiopentanoic acid <=> Homomethionine. 2-Oxo-5-methylthiopentanoic acid + L-Amino acid <=> Homomethionine + 2-Oxo acid (R08622, EC 2.6.1.-). Catalysed by branched-chain amino acid aminotransferase: PQG83_12960, PQG83_18915.
- D-Glycerate <=> 2-Phospho-D-glycerate. D-Glycerate + ATP <=> 2-Phospho-D-glycerate + ADP (R08572, EC 2.7.1.165). Catalysed by glycerate 2-kinase: PQG83_12880.
- 2-Phospho-D-glycerate <=> Phosphoenolpyruvate. 2-Phospho-D-glycerate <=> Phosphoenolpyruvate + H2O (R00658, EC 4.2.1.11). Catalysed by enolase 1/2/3: PQG83_05140, eno (PQG83_05970).
- 2-Phospho-D-glycerate <=> 3-Phospho-D-glycerate (R01518, EC 5.4.2.11, 5.4.2.12). Catalysed by 2,3-bisphosphoglycerate-dependent phosphoglycerate mutase: PQG83_11535, PQG83_14970; 2,3-bisphosphoglycerate-independent phosphoglycerate mutase: PQG83_05135, PQG83_12405.
- Ammonia <=> L-Glutamine. L-Glutamine + H2O <=> L-Glutamate + Ammonia (R00256, EC 3.5.1.2, 6.3.5.5). Catalysed by glutaminase: PQG83_10000; carbamoyl-phosphate synthase large subunit: carB; carbamoyl-phosphate synthase small subunit: carA; phosphoribosylformylglycinamidine synthase subunit PurQ / glutaminase: purQ (PQG83_05500).
- L-Proline <=> (S)-1-Pyrroline-5-carboxylate. L-Proline + NAD+ <=> (S)-1-Pyrroline-5-carboxylate + NADH + H+ (R01248, EC 1.5.1.2). Catalysed by pyrroline-5-carboxylate reductase: proC (PQG83_05700).
- L-Proline <=> (S)-1-Pyrroline-5-carboxylate. L-Proline + NADP+ <=> (S)-1-Pyrroline-5-carboxylate + NADPH + H+ (R01251, EC 1.5.1.2). Catalysed by pyrroline-5-carboxylate reductase: proC.
- L-Proline <=> (S)-1-Pyrroline-5-carboxylate. L-Proline + Quinone <=> (S)-1-Pyrroline-5-carboxylate + Hydroquinone (R01253, EC 1.5.5.2). Catalysed by RHH-type transcriptional regulator, proline utilization regulon repressor / proline dehydrogenase / delta 1-pyrroline-5-carboxylate dehydrogenase: PQG83_08215.
- Links Triacylglycerol and 1,2-Diacyl-sn-glycerol. Triacylglycerol + H2O <=> 1,2-Diacyl-sn-glycerol + Fatty acid (R02250, EC 3.1.1.3). Catalysed by triacylglycerol lipase: PQG83_14305, PQG83_16565.
- CDP-diacylglycerol <=> Phosphatidylserine. CDP-diacylglycerol + L-Serine <=> CMP + Phosphatidylserine (R01800, EC 2.7.8.8). Catalysed by CDP-diacylglycerol---serine O-phosphatidyltransferase: pssA (PQG83_20155).
- Phosphatidylserine <=> Phosphatidylethanolamine. Phosphatidylserine <=> Phosphatidylethanolamine + CO2 (R02055, EC 4.1.1.65). Catalysed by phosphatidylserine decarboxylase: PQG83_20150.
- Phosphatidylethanolamine <=> Phosphatidate. Phosphatidylethanolamine + H2O <=> Ethanolamine + Phosphatidate (R02051, EC 3.1.4.4). Catalysed by phospholipase D1/2: PQG83_04860.
- Phosphatidate <=> CDP-diacylglycerol. CTP + Phosphatidate <=> Diphosphate + CDP-diacylglycerol (R01799, EC 2.7.7.41). Catalysed by phosphatidate cytidylyltransferase: PQG83_09370.
- Phosphatidylcholine <=> Phosphatidate. Phosphatidylcholine + H2O <=> Phosphatidate + Choline (R01310, EC 3.1.4.4). Catalysed by phospholipase D1/2: PQG83_04860.
- Phosphatidate <=> 1-Acyl-sn-glycerol 3-phosphate. Phosphatidate + CoA <=> 1-Acyl-sn-glycerol 3-phosphate + Acyl-CoA (R02241, EC 2.3.1.51). Catalysed by 1-acyl-sn-glycerol-3-phosphate acyltransferase: PQG83_18010.
- Phosphatidylethanolamine <=> Phosphatidyl-N-methylethanolamine. S-Adenosyl-L-methionine + Phosphatidylethanolamine <=> S-Adenosyl-L-homocysteine + Phosphatidyl-N-methylethanolamine (R02056, EC 2.1.1.17). Catalysed by phosphatidylethanolamine/phosphatidyl-N-methylethanolamine N-methyltransferase: PQG83_12925.
- Phosphatidyl-N-methylethanolamine <=> Phosphatidyl-N-dimethylethanolamine. S-Adenosyl-L-methionine + Phosphatidyl-N-methylethanolamine <=> S-Adenosyl-L-homocysteine + Phosphatidyl-N-dimethylethanolamine (R03424, EC 2.1.1.71). Catalysed by phosphatidylethanolamine/phosphatidyl-N-methylethanolamine N-methyltransferase: PQG83_12925.
- Phosphatidyl-N-dimethylethanolamine <=> Phosphatidylcholine. S-Adenosyl-L-methionine + Phosphatidyl-N-dimethylethanolamine <=> S-Adenosyl-L-homocysteine + Phosphatidylcholine (R01320, EC 2.1.1.71). Catalysed by phosphatidylethanolamine/phosphatidyl-N-methylethanolamine N-methyltransferase: PQG83_12925.
- ADP <=> ATP. ATP + NDP <=> ADP + Nucleoside triphosphate (R00331, EC 2.7.4.6). Catalysed by nucleoside-diphosphate kinase: ndk (PQG83_06655).
- L-Glutamate 5-semialdehyde <=> L-Glutamyl 5-phosphate. L-Glutamate 5-semialdehyde + Orthophosphate + NADP+ <=> L-Glutamyl 5-phosphate + NADPH + H+ (R03313, EC 1.2.1.41). Catalysed by glutamate-5-semialdehyde dehydrogenase: PQG83_04265, PQG83_05670.
- N-Acetyl-L-glutamate 5-semialdehyde <=> N-Acetyl-L-glutamate 5-phosphate. N-Acetyl-L-glutamate 5-semialdehyde + Orthophosphate + NADP+ <=> N-Acetyl-L-glutamate 5-phosphate + NADPH + H+ (R03443, EC 1.2.1.38). Catalysed by N-acetyl-gamma-glutamyl-phosphate reductase: argC (PQG83_09410).
- sn-Glycerol 3-phosphate <=> Glycerone phosphate. sn-Glycerol 3-phosphate + NAD+ <=> Glycerone phosphate + NADH + H+ (R00842, EC 1.1.1.94). Catalysed by glycerol-3-phosphate dehydrogenase (NAD(P)+): PQG83_15755.
- sn-Glycerol 3-phosphate <=> Glycerone phosphate. sn-Glycerol 3-phosphate + NADP+ <=> Glycerone phosphate + NADPH + H+ (R00844, EC 1.1.1.94). Catalysed by glycerol-3-phosphate dehydrogenase (NAD(P)+): PQG83_15755.
- sn-Glycerol 3-phosphate <=> Glycerone phosphate. sn-Glycerol 3-phosphate + FAD <=> Glycerone phosphate + FADH2 (R00848, EC 1.1.5.3). Catalysed by glycerol-3-phosphate dehydrogenase: PQG83_09800.
- sn-Glycerol 3-phosphate <=> 1-Acyl-sn-glycerol 3-phosphate. Acyl phosphate + sn-Glycerol 3-phosphate <=> 1-Acyl-sn-glycerol 3-phosphate + Orthophosphate (R12241, EC 2.3.1.275). Catalysed by acyl phosphate:glycerol-3-phosphate acyltransferase: plsY (PQG83_05570).
- D-Ribulose 5-phosphate <=> D-Xylulose 5-phosphate (R01529, EC 5.1.3.1). Catalysed by ribulose-phosphate 3-epimerase: rpe (PQG83_15725).
- 2-Polyprenyl-6-methoxy-1,4-benzoquinone <=> 2-Polyprenyl-3-methyl-6-methoxy-1,4-benzoquinone. 2-Polyprenyl-6-methoxy-1,4-benzoquinone + S-Adenosyl-L-methionine <=> 2-Polyprenyl-3-methyl-6-methoxy-1,4-benzoquinone + S-Adenosyl-L-homocysteine (R08774). Catalysed by demethylmenaquinone methyltransferase / 2-methoxy-6-polyprenyl-1,4-benzoquinol methylase: ubiE.
- D-Fructose 6-phosphate <=> D-Fructose 1,6-bisphosphate. ATP + D-Fructose 6-phosphate <=> ADP + D-Fructose 1,6-bisphosphate (R00756, EC 2.7.1.11). Catalysed by ATP-dependent phosphofructokinase / diphosphate-dependent phosphofructokinase: pfp (PQG83_00055).
- D-Fructose 1,6-bisphosphate <=> Glycerone phosphate + D-Glyceraldehyde 3-phosphate (R01068, EC 4.1.2.13). Catalysed by fructose 1,6-bisphosphate aldolase/phosphatase: fbp (PQG83_00615); fructose-bisphosphate aldolase, class I: PQG83_03865.
- D-Glyceraldehyde 3-phosphate <=> Glycerone phosphate (R01015, EC 5.3.1.1). Catalysed by triosephosphate isomerase (TIM): tpiA (PQG83_18925).
- D-Glyceraldehyde 3-phosphate <=> 3-Phospho-D-glyceroyl phosphate. D-Glyceraldehyde 3-phosphate + Orthophosphate + NAD+ <=> 3-Phospho-D-glyceroyl phosphate + NADH + H+ (R01061, EC 1.2.1.12). Catalysed by glyceraldehyde 3-phosphate dehydrogenase (phosphorylating): gap (PQG83_18935).
- D-Glyceraldehyde 3-phosphate + D-Fructose 6-phosphate <=> D-Erythrose 4-phosphate + D-Xylulose 5-phosphate. D-Fructose 6-phosphate + D-Glyceraldehyde 3-phosphate <=> D-Erythrose 4-phosphate + D-Xylulose 5-phosphate (R01067, EC 2.2.1.1). Catalysed by transketolase: PQG83_03495, PQG83_03500, PQG83_03780, tkt (PQG83_04085), tkt (PQG83_19620).
- D-Glyceraldehyde 3-phosphate + Sedoheptulose 7-phosphate <=> D-Xylulose 5-phosphate + D-Ribose 5-phosphate. Sedoheptulose 7-phosphate + D-Glyceraldehyde 3-phosphate <=> D-Ribose 5-phosphate + D-Xylulose 5-phosphate (R01641, EC 2.2.1.1). Catalysed by transketolase: PQG83_03495, PQG83_03500, PQG83_03780, tkt.
- D-Ribose 5-phosphate <=> 5-Phospho-alpha-D-ribose 1-diphosphate. ATP + D-Ribose 5-phosphate <=> AMP + 5-Phospho-alpha-D-ribose 1-diphosphate (R01049, EC 2.7.6.1). Catalysed by ribose-phosphate pyrophosphokinase: PQG83_17875.
- D-Ribose 5-phosphate <=> D-Ribulose 5-phosphate (R01056, EC 5.3.1.6). Catalysed by ribose 5-phosphate isomerase A: rpiA (PQG83_17185); ribose 5-phosphate isomerase B: PQG83_01885.
- D-Glyceraldehyde 3-phosphate + Sedoheptulose 7-phosphate <=> D-Erythrose 4-phosphate + D-Fructose 6-phosphate. Sedoheptulose 7-phosphate + D-Glyceraldehyde 3-phosphate <=> D-Erythrose 4-phosphate + D-Fructose 6-phosphate (R08575, EC 2.2.1.2). Catalysed by transaldolase: PQG83_05895, PQG83_12670, fsa (PQG83_12865); transaldolase / glucose-6-phosphate isomerase: PQG83_19625.
- D-Fructose 6-phosphate <=> D-Fructose 1,6-bisphosphate. D-Fructose 1,6-bisphosphate + H2O <=> D-Fructose 6-phosphate + Orthophosphate (R00762, EC 3.1.3.11). Catalysed by fructose 1,6-bisphosphate aldolase/phosphatase: fbp; fructose-1,6-bisphosphatase I: fbp (PQG83_03840).
- D-Fructose 6-phosphate <=> D-Fructose 1,6-bisphosphate. Diphosphate + D-Fructose 6-phosphate <=> Orthophosphate + D-Fructose 1,6-bisphosphate (R00764, EC 2.7.1.90). Catalysed by ATP-dependent phosphofructokinase / diphosphate-dependent phosphofructokinase: pfp.
- 2-Oxoadipate <=> Glutaryl-CoA. 2-Oxoadipate + CoA + NAD+ <=> Glutaryl-CoA + CO2 + NADH + H+ (R01933, EC 1.2.1.-). Catalysed by dihydrolipoyl dehydrogenase: lpdA.
- Indole <=> L-Tryptophan. L-Serine + Indole <=> L-Tryptophan + H2O (R00674, EC 4.2.1.20). Catalysed by tryptophan synthase alpha chain: trpA; tryptophan synthase beta chain: trpB.
- L-Arginine <=> Agmatine. L-Arginine <=> Agmatine + CO2 (R00566, EC 4.1.1.19). Catalysed by arginine decarboxylase: PQG83_17145.
- Agmatine <=> N-Carbamoylputrescine. Agmatine + H2O <=> N-Carbamoylputrescine + Ammonia (R01416, EC 3.5.3.12). Catalysed by agmatine deiminase: PQG83_19795.
- Prephenate <=> 3-(4-Hydroxyphenyl)pyruvate. Prephenate + NAD+ <=> 3-(4-Hydroxyphenyl)pyruvate + CO2 + NADH + H+ (R01728, EC 1.3.1.12). Catalysed by prephenate dehydrogenase: PQG83_17995.
- Isocitrate <=> Oxalosuccinate. Isocitrate + NADP+ <=> Oxalosuccinate + NADPH + H+ (R01899, EC 1.1.1.42). Catalysed by isocitrate dehydrogenase: PQG83_13730.
- Oxalosuccinate <=> 2-Oxoglutarate. Oxalosuccinate <=> 2-Oxoglutarate + CO2 (R00268, EC 1.1.1.42). Catalysed by isocitrate dehydrogenase: PQG83_13730.
- (S)-Malate <=> Fumarate. (S)-Malate <=> Fumarate + H2O (R01082, EC 4.2.1.2). Catalysed by fumarate hydratase, class I: PQG83_08415; fumarate hydratase, class II: fumC (PQG83_12810).
- D-Glucose 1-phosphate <=> alpha-D-Glucose 6-phosphate (R00959, EC 5.4.2.2). Catalysed by phosphoglucomutase: pgm (PQG83_08035); phosphomannomutase / phosphoglucomutase: PQG83_03835.
- alpha-D-Glucose 6-phosphate <=> beta-D-Glucose 6-phosphate (R02739, EC 5.3.1.9). Catalysed by glucose-6-phosphate isomerase: pgi (PQG83_04005); transaldolase / glucose-6-phosphate isomerase: PQG83_19625.
- beta-D-Glucose 6-phosphate <=> D-Glucono-1,5-lactone 6-phosphate. beta-D-Glucose 6-phosphate + NADP+ <=> D-Glucono-1,5-lactone 6-phosphate + NADPH + H+ (R02736, EC 1.1.1.363, 1.1.1.49). Catalysed by glucose-6-phosphate 1-dehydrogenase: PQG83_02585, zwf (PQG83_05335), zwf (PQG83_07695), zwf (PQG83_19630).
- D-Glucono-1,5-lactone 6-phosphate <=> 6-Phospho-D-gluconate. D-Glucono-1,5-lactone 6-phosphate + H2O <=> 6-Phospho-D-gluconate (R02035, EC 3.1.1.31). Catalysed by 6-phosphogluconolactonase: pgl (PQG83_12855).
- 6-Phospho-D-gluconate <=> D-Ribulose 5-phosphate. 6-Phospho-D-gluconate + NADP+ <=> D-Ribulose 5-phosphate + CO2 + NADPH + H+ (R01528, EC 1.1.1.44). Catalysed by 6-phosphogluconate dehydrogenase: gnd (PQG83_04080), gnd (PQG83_19635).
- 6-Phospho-D-gluconate <=> D-Ribulose 5-phosphate. 6-Phospho-D-gluconate + NAD+ <=> D-Ribulose 5-phosphate + CO2 + NADH + H+ (R10221, EC 1.1.1.343). Catalysed by 6-phosphogluconate dehydrogenase: gnd.
- beta-D-Glucose 6-phosphate <=> D-Glucono-1,5-lactone 6-phosphate. beta-D-Glucose 6-phosphate + NAD+ <=> D-Glucono-1,5-lactone 6-phosphate + NADH + H+ (R10907, EC 1.1.1.363). Catalysed by glucose-6-phosphate 1-dehydrogenase: PQG83_02585, zwf.
- alpha-D-Glucose 6-phosphate <=> beta-D-Fructose 6-phosphate (R02740, EC 5.3.1.9). Catalysed by glucose-6-phosphate isomerase: pgi; transaldolase / glucose-6-phosphate isomerase: PQG83_19625.
- alpha-D-Glucose 6-phosphate <=> D-Fructose 6-phosphate (R13199, EC 5.3.1.9). Catalysed by glucose-6-phosphate isomerase: pgi; transaldolase / glucose-6-phosphate isomerase: PQG83_19625.
- D-Glucose 1-phosphate <=> D-Glucose 6-phosphate (R08639, EC 5.4.2.2). Catalysed by phosphoglucomutase: pgm; phosphomannomutase / phosphoglucomutase: PQG83_03835.
- D-Glucose 6-phosphate <=> D-Glucose. ATP + D-Glucose <=> ADP + D-Glucose 6-phosphate (R00299, EC 2.7.1.2). Catalysed by glucokinase: glk (PQG83_17190).
- D-Glucono-1,5-lactone <=> D-Gluconic acid. D-Glucono-1,5-lactone + H2O <=> D-Gluconic acid (R01519, EC 3.1.1.17). Catalysed by gluconolactonase: PQG83_10380, PQG83_10385.
- D-Gluconic acid <=> 6-Phospho-D-gluconate. ATP + D-Gluconic acid <=> ADP + 6-Phospho-D-gluconate (R01737, EC 2.7.1.12). Catalysed by gluconokinase: PQG83_10510.
- D-Glucose 6-phosphate <=> D-Fructose 6-phosphate (R00771, EC 5.3.1.9). Catalysed by glucose-6-phosphate isomerase: pgi; transaldolase / glucose-6-phosphate isomerase: PQG83_19625.
- 1D-myo-Inositol 3-phosphate <=> myo-Inositol. 1D-myo-Inositol 3-phosphate + H2O <=> myo-Inositol + Orthophosphate (R01187, EC 3.1.3.25). Catalysed by myo-inositol-1(or 4)-monophosphatase: PQG83_13010, PQG83_19535.
- myo-Inositol <=> 2,4,6/3,5-Pentahydroxycyclohexanone. myo-Inositol + NAD+ <=> 2,4,6/3,5-Pentahydroxycyclohexanone + NADH + H+ (R01183, EC 1.1.1.18). Catalysed by myo-inositol 2-dehydrogenase / D-chiro-inositol 1-dehydrogenase: PQG83_15285, PQG83_19270.
- Starch <=> D-Glucose 1-phosphate. Starch + Orthophosphate <=> Amylose + D-Glucose 1-phosphate (R02111, EC 2.4.1.1). Catalysed by glycogen phosphorylase: glgP (PQG83_14130); 4-alpha-glucanotransferase: malQ (PQG83_03950), malQ (PQG83_20765).
- Starch <=> Maltose + Dextrin. Starch <=> Dextrin + Maltose (R02112, EC 3.2.1.1). Catalysed by maltose alpha-D-glucosyltransferase / alpha-amylase: treS (PQG83_04110), PQG83_06515.
- Maltodextrin <=> Maltose. Maltodextrin + H2O <=> Maltose (R11262, EC 3.2.1.1). Catalysed by maltose alpha-D-glucosyltransferase / alpha-amylase: treS, PQG83_06515.
- alpha,alpha-Trehalose <=> D-Glucose. alpha,alpha-Trehalose + Orthophosphate <=> D-Glucose + beta-D-Glucose 1-phosphate (R02727, EC 2.4.1.64). Catalysed by alpha,alpha-trehalose phosphorylase: PQG83_00355.
- Succinate <=> Succinyl-CoA. ATP + Succinate + CoA <=> ADP + Orthophosphate + Succinyl-CoA (R00405, EC 6.2.1.5). Catalysed by succinyl-CoA synthetase alpha subunit: sucD (PQG83_13690); succinyl-CoA synthetase beta subunit: sucC (PQG83_13695).
- Succinate <=> Fumarate. Quinone + Succinate <=> Hydroquinone + Fumarate (R02164, EC 1.3.5.1). Catalysed by succinate dehydrogenase flavoprotein subunit: PQG83_08975; succinate dehydrogenase iron-sulfur subunit: sdhB (PQG83_08980); succinate dehydrogenase cytochrome b subunit: PQG83_08985.
- L-Threonine <=> Glycine. L-Threonine <=> Glycine + Acetaldehyde (R00751, EC 4.1.2.48). Catalysed by threonine aldolase: ltaE (PQG83_20095).
- Aminofructose 6-phosphate <=> Iminoerythrose 4-phosphate. Aminofructose 6-phosphate + D-Ribose 5-phosphate <=> Iminoerythrose 4-phosphate + Sedoheptulose 7-phosphate (R06590, EC 2.2.1.1). Catalysed by transketolase: PQG83_03495, PQG83_03500, PQG83_03780, tkt.
- AMP <=> ADP. ATP + AMP <=> 2 ADP (R00127, EC 2.7.4.3). Catalysed by adenylate kinase: PQG83_18265.
- IMP <=> 1-(5'-Phosphoribosyl)-5-formamido-4-imidazolecarboxamide. IMP + H2O <=> 1-(5'-Phosphoribosyl)-5-formamido-4-imidazolecarboxamide (R01127, EC 3.5.4.10). Catalysed by phosphoribosylaminoimidazolecarboxamide formyltransferase / IMP cyclohydrolase: purH (PQG83_20050).
- IMP <=> Xanthosine 5'-phosphate. IMP + NAD+ + H2O <=> Xanthosine 5'-phosphate + NADH + H+ (R01130, EC 1.1.1.205). Catalysed by IMP dehydrogenase: guaB (PQG83_06910).
- Xanthosine 5'-phosphate <=> Xanthine. Xanthosine 5'-phosphate + Diphosphate <=> Xanthine + 5-Phospho-alpha-D-ribose 1-diphosphate (R02142, EC 2.4.2.8). Catalysed by hypoxanthine phosphoribosyltransferase: hpt (PQG83_14260), hpt (PQG83_19150).
- Xanthosine 5'-phosphate <=> Xanthosine. Xanthosine 5'-phosphate + H2O <=> Xanthosine + Orthophosphate (R02719, EC 3.1.3.5). Catalysed by 5'/3'-nucleotidase: surE (PQG83_13780); 5'-nucleotidase / UDP-sugar diphosphatase: PQG83_12605.
- L-Asparagine <=> L-Aspartate. L-Asparagine + H2O <=> L-Aspartate + Ammonia (R00485, EC 3.5.1.1). Catalysed by L-asparaginase / beta-aspartyl-peptidase: PQG83_13920.
- Sulfate <=> Adenylyl sulfate. ATP + Sulfate <=> Diphosphate + Adenylyl sulfate (R00529, EC 2.7.7.4). Catalysed by bifunctional enzyme CysN/CysC: PQG83_13970; sulfate adenylyltransferase subunit 2: PQG83_13965.
- L-Asparagine <=> L-Aspartate. ATP + L-Aspartate + L-Glutamine + H2O <=> AMP + Diphosphate + L-Asparagine + L-Glutamate (R00578, EC 6.3.5.4). Catalysed by asparagine synthase (glutamine-hydrolysing): PQG83_01185, asnB (PQG83_09500), asnB (PQG83_09535), asnB (PQG83_09575), asnB (PQG83_10925), asnB (PQG83_10975), asnB (PQG83_11000), asnB (PQG83_15315).
- Ethanol <=> Acetaldehyde. Ethanol + NADP+ <=> Acetaldehyde + NADPH + H+ (R00746, EC 1.1.1.2). Catalysed by alcohol dehydrogenase (NADP+): PQG83_07125, PQG83_08485.
- Ethanol <=> Acetaldehyde. Ethanol + NAD+ <=> Acetaldehyde + NADH + H+ (R00754, EC 1.1.1.1). Catalysed by alcohol dehydrogenase, propanol-preferring: PQG83_00945.
- 5-Phosphoribosylamine <=> 5-Phospho-alpha-D-ribose 1-diphosphate. 5-Phosphoribosylamine + Diphosphate + L-Glutamate <=> L-Glutamine + 5-Phospho-alpha-D-ribose 1-diphosphate + H2O (R01072, EC 2.4.2.14). Catalysed by amidophosphoribosyltransferase: purF (PQG83_05515).
- L-Leucine <=> 4-Methyl-2-oxopentanoate. L-Leucine + 2-Oxoglutarate <=> 4-Methyl-2-oxopentanoate + L-Glutamate (R01090, EC 2.6.1.42). Catalysed by branched-chain amino acid aminotransferase: PQG83_12960, PQG83_18915.
- beta-D-Glucose <=> beta-D-Glucose 6-phosphate. ATP + beta-D-Glucose <=> ADP + beta-D-Glucose 6-phosphate (R01600, EC 2.7.1.2). Catalysed by glucokinase: glk.
- beta-D-Glucose <=> beta-D-Glucose 6-phosphate. Polyphosphate + beta-D-Glucose <=> Polyphosphate + beta-D-Glucose 6-phosphate (R02187, EC 2.7.1.63). Catalysed by polyphosphate glucokinase: PQG83_12025.
- alpha-D-Glucose <=> alpha-D-Glucose 6-phosphate. ATP + alpha-D-Glucose <=> ADP + alpha-D-Glucose 6-phosphate (R01786, EC 2.7.1.2). Catalysed by glucokinase: glk.
- alpha-D-Glucose <=> alpha-D-Glucose 6-phosphate. Polyphosphate + alpha-D-Glucose <=> Polyphosphate + alpha-D-Glucose 6-phosphate (R02189, EC 2.7.1.63). Catalysed by polyphosphate glucokinase: PQG83_12025.
- N-Acetylornithine <=> N-Acetyl-L-glutamate 5-semialdehyde. N-Acetylornithine + 2-Oxoglutarate <=> N-Acetyl-L-glutamate 5-semialdehyde + L-Glutamate (R02283, EC 2.6.1.11). Catalysed by acetylornithine/N-succinyldiaminopimelate aminotransferase: PQG83_14830.
- Prunasin <=> Mandelonitrile. Prunasin + H2O <=> Mandelonitrile + D-Glucose (R02558, EC 3.2.1.21). Catalysed by beta-glucosidase: PQG83_19380.
- Prunasin <=> Amygdalin. Prunasin + D-Glucose <=> Amygdalin + H2O (R02985, EC 3.2.1.21). Catalysed by beta-glucosidase: PQG83_19380.
- Links (S)-2-Methylbutanoyl-CoA and CoA. (S)-2-Methylbutanoyl-CoA + Enzyme N6-(dihydrolipoyl)lysine <=> CoA + [Dihydrolipoyllysine-residue (2-methylpropanoyl)transferase] S-(2-methylbutanoyl)dihydrolipoyllysine (R03174, EC 2.3.1.168). Catalysed by 2-oxoisovalerate dehydrogenase E2 component (dihydrolipoyl transacylase): PQG83_04685.
- 5-Phosphoribosylamine <=> 5'-Phosphoribosylglycinamide. ATP + 5-Phosphoribosylamine + Glycine <=> ADP + Orthophosphate + 5'-Phosphoribosylglycinamide (R04144, EC 6.3.4.13). Catalysed by phosphoribosylamine---glycine ligase: purD (PQG83_20055).
- 5'-Phosphoribosylglycinamide <=> 5'-Phosphoribosyl-N-formylglycinamide. 10-Formyltetrahydrofolate + 5'-Phosphoribosylglycinamide <=> Tetrahydrofolate + 5'-Phosphoribosyl-N-formylglycinamide (R04325, EC 2.1.2.2). Catalysed by phosphoribosylglycinamide formyltransferase 1: purN (PQG83_06530).
- 5'-Phosphoribosyl-N-formylglycinamide <=> 2-(Formamido)-N1-(5'-phosphoribosyl)acetamidine. ATP + 5'-Phosphoribosyl-N-formylglycinamide + L-Glutamine + H2O <=> ADP + Orthophosphate + 2-(Formamido)-N1-(5'-phosphoribosyl)acetamidine + L-Glutamate (R04463, EC 6.3.5.3). Catalysed by phosphoribosylformylglycinamidine synthase subunit PurS: purS (PQG83_05495); phosphoribosylformylglycinamidine synthase subunit PurQ / glutaminase: purQ; phosphoribosylformylglycinamidine synthase subunit PurL: purL (PQG83_05510).
- 2-(Formamido)-N1-(5'-phosphoribosyl)acetamidine <=> Aminoimidazole ribotide. ATP + 2-(Formamido)-N1-(5'-phosphoribosyl)acetamidine <=> ADP + Orthophosphate + Aminoimidazole ribotide (R04208, EC 6.3.3.1). Catalysed by phosphoribosylformylglycinamidine cyclo-ligase: purM (PQG83_06535).
- Aminoimidazole ribotide <=> 5-Carboxyamino-1-(5-phospho-D-ribosyl)imidazole. ATP + Aminoimidazole ribotide + HCO3- <=> ADP + Orthophosphate + 5-Carboxyamino-1-(5-phospho-D-ribosyl)imidazole (R07404, EC 6.3.4.18). Catalysed by 5-(carboxyamino)imidazole ribonucleotide synthase: PQG83_00360.
- 5-Carboxyamino-1-(5-phospho-D-ribosyl)imidazole <=> 1-(5-Phospho-D-ribosyl)-5-amino-4-imidazolecarboxylate (R07405, EC 5.4.99.18). Catalysed by 5-(carboxyamino)imidazole ribonucleotide mutase: purE (PQG83_00365), purE (PQG83_08760).
- 1-(5-Phospho-D-ribosyl)-5-amino-4-imidazolecarboxylate <=> 1-(5'-Phosphoribosyl)-5-amino-4-(N-succinocarboxamide)-imidazole. ATP + 1-(5-Phospho-D-ribosyl)-5-amino-4-imidazolecarboxylate + L-Aspartate <=> ADP + Orthophosphate + 1-(5'-Phosphoribosyl)-5-amino-4-(N-succinocarboxamide)-imidazole (R04591, EC 6.3.2.6). Catalysed by phosphoribosylaminoimidazole-succinocarboxamide synthase: PQG83_05490.
- 1-(5'-Phosphoribosyl)-5-amino-4-(N-succinocarboxamide)-imidazole <=> 1-(5'-Phosphoribosyl)-5-amino-4-imidazolecarboxamide. 1-(5'-Phosphoribosyl)-5-amino-4-(N-succinocarboxamide)-imidazole <=> Fumarate + 1-(5'-Phosphoribosyl)-5-amino-4-imidazolecarboxamide (R04559, EC 4.3.2.2). Catalysed by adenylosuccinate lyase: purB (PQG83_05485).
- 1-(5'-Phosphoribosyl)-5-amino-4-imidazolecarboxamide <=> 1-(5'-Phosphoribosyl)-5-formamido-4-imidazolecarboxamide. 10-Formyltetrahydrofolate + 1-(5'-Phosphoribosyl)-5-amino-4-imidazolecarboxamide <=> Tetrahydrofolate + 1-(5'-Phosphoribosyl)-5-formamido-4-imidazolecarboxamide (R04560, EC 2.1.2.3). Catalysed by phosphoribosylaminoimidazolecarboxamide formyltransferase / IMP cyclohydrolase: purH.
- 2-Octaprenyl-6-methoxy-1,4-benzoquinone <=> 2-Octaprenyl-3-methyl-6-methoxy-1,4-benzoquinone. 2-Octaprenyl-6-methoxy-1,4-benzoquinone + S-Adenosyl-L-methionine <=> 2-Octaprenyl-3-methyl-6-methoxy-1,4-benzoquinone + S-Adenosyl-L-homocysteine (R04990). Catalysed by demethylmenaquinone methyltransferase / 2-methoxy-6-polyprenyl-1,4-benzoquinol methylase: ubiE.
- Diplopterol <=> Squalene. Squalene + H2O <=> Diplopterol (R07323, EC 4.2.1.129). Catalysed by squalene-hopene/tetraprenyl-beta-curcumene cyclase: shc (PQG83_03055), shc (PQG83_17410).
- Sucrose <=> D-Fructose. Sucrose + H2O <=> D-Fructose + D-Glucose (R00801, EC 3.2.1.20). Catalysed by alpha-glucosidase: PQG83_02390.
- Prephytoene diphosphate <=> all-trans-Phytoene + Diphosphate (R07270, EC 2.5.1.32). Catalysed by 15-cis-phytoene synthase: hpnD.
- Enzyme N6-(dihydrolipoyl)lysine + NAD+ <=> Enzyme N6-(lipoyl)lysine + NADH + H+ (R07618, EC 1.8.1.4). Catalysed by dihydrolipoyl dehydrogenase: lpdA.

Other genes on the map
- ppdK (PQG83_09280): pyruvate, phosphate dikinase [K01006; EC 2.7.9.1]
- plsX (PQG83_17910): phosphate acyltransferase PlsX [K03621; EC 2.3.1.274]
- PQG83_19785: carbon-nitrogen hydrolase [K12251; EC 3.5.1.53]
- PQG83_16430: ornithine cyclodeaminase [K28013; EC 4.3.1.12]

Modules complete in this genome
- Lysine biosynthesis, DAP aminotransferase pathway, aspartate => lysine (M00527)
- Valine/isoleucine biosynthesis, pyruvate => valine / 2-oxobutanoate => isoleucine (M00019)
- Cysteine biosynthesis, serine => cysteine (M00021)
- Shikimate pathway, phosphoenolpyruvate + erythrose-4P => chorismate (M00022)
- C10-C20 isoprenoid biosynthesis, bacteria (M00364)
- Pantothenate biosynthesis, valine/L-aspartate => pantothenate (M00119)
- Threonine biosynthesis, aspartate => homoserine => threonine (M00018)
- C5 isoprenoid biosynthesis, non-mevalonate pathway (M00096)
- Leucine biosynthesis, 2-oxoisovalerate => 2-oxoisocaproate (M00432)
- dTDP-L-Rha biosynthesis, Glc-1P => dTDP-L-Rha (M00793)
- Ornithine-ammonia cycle (M00978)

Related pathways
- Glycolysis / Gluconeogenesis; Citrate cycle (TCA cycle); Pentose phosphate pathway; Ascorbate and aldarate metabolism; Steroid biosynthesis; Ubiquinone and other terpenoid-quinone biosynthesis; Arginine biosynthesis; Purine metabolism; Alanine, aspartate and glutamate metabolism; Glycine, serine and threonine metabolism; Monobactam biosynthesis; Cysteine and methionine metabolism; Valine, leucine and isoleucine degradation; Valine, leucine and isoleucine biosynthesis; Lysine biosynthesis; Carbapenem biosynthesis; Histidine metabolism; Tryptophan metabolism; Phenylalanine, tyrosine and tryptophan biosynthesis; Novobiocin biosynthesis; Phenazine biosynthesis; Phosphonate and phosphinate metabolism; Cyanoamino acid metabolism; Starch and sucrose metabolism; Streptomycin biosynthesis; Polyketide sugar unit biosynthesis; Acarbose and validamycin biosynthesis; Glycerophospholipid metabolism; Glyoxylate and dicarboxylate metabolism; Butanoate metabolism; Riboflavin metabolism; Pantothenate and CoA biosynthesis; Porphyrin metabolism; Terpenoid backbone biosynthesis; Carotenoid biosynthesis; Sesquiterpenoid and triterpenoid biosynthesis; Biosynthesis of various antibiotics; Biosynthesis of various plant secondary metabolites
